One subsystem of E. coli iJR904 (bioasp/meneco-pp), a genome-scale metabolic model of an organism or community that the file does not name: 21 reactions.
The model file names no subsystems; reactions are grouped by the subsystem or pathway that their identifiers have in BiGG, VMH, KEGG or MetaCyc, so a group may be only a fragment of its pathway.

1. 3-deoxy-D-arabino-heptulosonate 7-phosphate synthetase, EC 2.5.1.54
   D-Erythrose 4-phosphate + H2O + Phosphoenolpyruvate => Phosphate + 2-Dehydro-3-deoxy-D-arabino-heptonate 7-phosphate  (cytosol)

2. 3-dehydroquinate synthase, EC 4.2.3.4
   2-Dehydro-3-deoxy-D-arabino-heptonate 7-phosphate => Phosphate + 3-Dehydroquinate  (cytosol)

3. 3-dehydroquinate dehydratase, irreversible, EC 4.2.1.10
   3-Dehydroquinate => H2O + 3-Dehydroshikimate  (cytosol)

4. Shikimate dehydrogenase, EC 1.1.1.25, 1.1.1.282
   3-Dehydroshikimate + H+ + Nicotinamide adenine dinucleotide phosphate - reduced <=> Shikimate + Nicotinamide adenine dinucleotide phosphate  (cytosol)

5. Shikimate kinase, EC 2.7.1.71
   ATP C10H12N5O13P3 + Shikimate => ADP C10H12N5O10P2 + H+ + Shikimate 5-phosphate  (cytosol)

6. 3-phosphoshikimate 1-carboxyvinyltransferase, EC 2.5.1.19
   Phosphoenolpyruvate + Shikimate 5-phosphate <=> Phosphate + 5-O-(1-Carboxyvinyl)-3-phosphoshikimate  (cytosol)

7. Chorismate synthase, EC 4.2.3.5
   5-O-(1-Carboxyvinyl)-3-phosphoshikimate => Phosphate + Chorismate  (cytosol)

8. Anthranilate synthase, EC 4.1.3.27
   Chorismate + gln-L => Pyruvate + H+ + glu-L + Anthranilate  (cytosol)

9. Acetyl-CoA:anthranilate acetyltransferase
   Acetyl-CoA + Anthranilate => N-Acetylanthranilate + Coenzyme A  (cytosol)

10. Anthranilate phosphoribosyltransferase, EC 2.4.2.18
   Anthranilate + 5-Phospho-alpha-D-ribose 1-diphosphate => N-(5-Phospho-D-ribosyl)anthranilate + Diphosphate  (cytosol)

11. Phenylalanine transaminase, EC 2.6.1.1, 2.6.1.5, 2.6.1.57
   2-Oxoglutarate + phe-L <=> glu-L + Phenylpyruvate  (cytosol)

12. Tyrosine transaminase, EC 2.6.1.1, 2.6.1.5, 2.6.1.57
   2-Oxoglutarate + tyr-L <=> glu-L + 3-(4-Hydroxyphenyl)pyruvate  (cytosol)

13. Tryptophanase (L-tryptophan), EC 4.1.99.1
   H2O + trp-L <=> Pyruvate + Indole + Ammonium  (cytosol)

14. Tryptophan synthase (indole), EC 4.2.1.122, 4.2.1.20
   Indole + ser-L => trp-L + H2O  (cytosol)

15. Chorismate mutase, EC 5.4.99.5
   Chorismate => Prephenate  (cytosol)

16. Prephenate dehydrogenase, EC 1.3.1.12
   Nicotinamide adenine dinucleotide + Prephenate => CO2 + Nicotinamide adenine dinucleotide - reduced + 3-(4-Hydroxyphenyl)pyruvate  (cytosol)

17. Quinate dehydrogenase, EC 1.1.1.24, 1.1.1.282
   Nicotinamide adenine dinucleotide + Quinate <=> 2 H+ + 3-Dehydroquinate + Nicotinamide adenine dinucleotide - reduced  (cytosol)

18. Indole-3-glycerol-phosphate synthase, EC 4.1.1.48
   1-(2-Carboxyphenylamino)-1-deoxy-D-ribulose 5-phosphate + H+ => CO2 + C'-(3-Indolyl)-glycerol 3-phosphate + H2O  (cytosol)

19. Tryptophan synthase (indoleglycerol phosphate), EC 4.2.1.20
   C'-(3-Indolyl)-glycerol 3-phosphate + ser-L => trp-L + H2O + Glyceraldehyde 3-phosphate  (cytosol)

20. Tryptophan synthase (indoleglycerol phosphate), EC 4.1.2.8, 4.2.1.20
   C'-(3-Indolyl)-glycerol 3-phosphate => Indole + Glyceraldehyde 3-phosphate  (cytosol)

21. Phospho-L-tyrosine phosphatase (periplasmic)
   H2O + Phosphotyrosine => tyr-L + Phosphate  (periplasm)

Subsystem: Tyrosine, Tryptophan, and Phenylalanine Metabolism